Staphylococcus aureus subsp. aureus NCTC 8325 (ModelSEED/ProjectNotebooks): Glycerolipid metabolism
Organism: Staphylococcus aureus subsp. aureus NCTC 8325
3 reactions and 6 genes.
The model file names no subsystems; reactions are grouped by the subsystem or pathway that their identifiers have in BiGG, VMH, KEGG or MetaCyc, so a group may be only a fragment of its pathway.

reaction | equation | compartment | EC | gene rule | PMID
Glycerol:NAD+ oxidoreductase | NAD + Glycerol <-> H+ + NADH + D-Glyceraldehyde | cytosol | 1.1.1.-, 1.1.1.1, 1.1.1.21 | peg_586 or peg_127 or peg_2506 | -
D-Glyceraldehyde:NAD+ oxidoreductase | NAD + D-Glyceraldehyde + H2O <-> 2 H+ + NADH + Glycerate | cytosol | 1.2.1.3 | peg_2231 or peg_2024 | -
ATP:glycerol 3-phosphotransferase | Glycerol + ATP <-> Glycerol-3-phosphate + ADP | cytosol | 2.7.1.30 | peg_1221 | -